One subsystem of Bordetella_SEED_model (cristalzucsd/Achromobacter_xylosoxidans), a genome-scale metabolic model of Achromobacter: 10 reactions and 8 genes.
The model file names no subsystems; reactions are grouped by the subsystem or pathway that their identifiers have in BiGG, VMH, KEGG or MetaCyc, so a group may be only a fragment of its pathway.

1. D ribulose 5 phosphate formate lyase L 3 4 dihydroxybutan 2 one 4 phosphate forming, EC 4.1.99.12
   D-Ribulose5-phosphate => H+ + Formate + 3-4-dihydroxy-2-butanone4-phosphate  (cytosol_0)
   Genes: (fig or 222.273.peg.5297 or fig or 222.273.peg.67) and fig or 222.273.peg.5297
   Note: PROTEIN_ASSOCIATION:((fig|222.273.peg.5297 or fig|222.273.peg.67) and fig|222.273.peg.5297)

2. 5 amino 6 D ribitylaminouracil butanedionetransferase, EC 2.5.1.78
   3-4-dihydroxy-2-butanone4-phosphate + 4--1-D-Ribitylamino-5-aminouracil <=> H+ + Phosphate + 2 H2O + 6-7-Dimethyl-8--1-D-ribityllumazine  (cytosol_0)
   Genes: fig or 222.273.peg.5296
   Note: PROTEIN_ASSOCIATION:fig|222.273.peg.5296

3. 6 7 Dimethyl 8 1 D ribityllumazine 6 7 dimethyl 8 1 D ribityllumazine 2 3 butanediyltransferase, EC 2.5.1.9
   H+ + 2 6-7-Dimethyl-8--1-D-ribityllumazine => Riboflavin + 4--1-D-Ribitylamino-5-aminouracil  (cytosol_0)
   Genes: fig or 222.273.peg.2483
   Note: PROTEIN_ASSOCIATION:fig|222.273.peg.2483

4. ATP riboflavin 5 phosphotransferase, EC 2.7.1.26
   ATP + Riboflavin <=> H+ + ADP + FMN  (cytosol_0)
   Genes: fig or 222.273.peg.3930 and fig or 222.273.peg.3930
   Note: PROTEIN_ASSOCIATION:(fig|222.273.peg.3930 and fig|222.273.peg.3930)

5. ATP FMN adenylyltransferase, EC 2.7.7.2
   ATP + FMN => PPi + FAD  (cytosol_0)
   Genes: fig or 222.273.peg.3930 and fig or 222.273.peg.3930
   Note: PROTEIN_ASSOCIATION:(fig|222.273.peg.3930 and fig|222.273.peg.3930)

6. Riboflavin hydrolase, EC 3.5.99.1
   H+ + H2O + Riboflavin <=> Ribitol + Lumichrome  (cytosol_0)
   Genes: fig or 222.273.peg.5279
   Note: PROTEIN_ASSOCIATION:fig|222.273.peg.5279

7. GTP 7 8 8 9 dihydrolase diphosphate forming, EC 3.5.4.25
   3 H2O + GTP => PPi + 3 H+ + Formate + 2,5-Diamino-6-(5'-phosphoribosylamino)-4-pyrimidineone  (cytosol_0)
   Genes: fig or 222.273.peg.5297
   Note: PROTEIN_ASSOCIATION:fig|222.273.peg.5297

8. 2 5 Diamino 6 hydroxy 4 5 phosphoribosylamino pyrimidine 2 aminohydrolase, EC 3.5.4.26
   H+ + H2O + 2,5-Diamino-6-(5'-phosphoribosylamino)-4-pyrimidineone => NH3 + 5-Amino-6--5-phosphoribosylaminouracil  (cytosol_0)
   Genes: fig or 222.273.peg.721 and fig or 222.273.peg.721
   Note: PROTEIN_ASSOCIATION:(fig|222.273.peg.721 and fig|222.273.peg.721)

9. 5 amino 6 5 phosphoribitylaminouracil NADP plus 1 oxidoreductase, EC 1.1.1.193
   NADP + 5-Amino-6--5-phosphoribitylaminouracil <=> H+ + NADPH + 5-Amino-6--5-phosphoribosylaminouracil  (cytosol_0)
   Genes: fig or 222.273.peg.721 or fig or 222.273.peg.721
   Note: PROTEIN_ASSOCIATION:(fig|222.273.peg.721 or fig|222.273.peg.721)

10. R07280, EC 3.1.3.-, 3.1.3.104
   H2O + 5-Amino-6--5-phosphoribitylaminouracil => Phosphate + 4--1-D-Ribitylamino-5-aminouracil  (cytosol_0)
   Genes: unknown gene
   Note: PROTEIN_ASSOCIATION:Unknown

Genes: fig, 222.273.peg.5297, 222.273.peg.67, 222.273.peg.3930, 222.273.peg.5296, 222.273.peg.5279, 222.273.peg.2483, 222.273.peg.721

Subsystem: Riboflavin metabolism